Protein export - Rickettsia prowazekii Breinl
KEGG pathway rpl03060
Organism: Rickettsia prowazekii Breinl (Prokaryotes > Bacteria > Alphaproteobacteria > Rickettsia)
Genes are placed on KEGG's reference pathway by orthology. The organism may not use every step.
Class: Genetic Information Processing > Folding, sorting and degradation

The protein export is the active transport of proteins from the cytoplasm to the exterior of the cell, or to the periplasmic compartment in Gram-negative bacteria. The sec dependent pathway is the general protein export system that transports newly synthesized proteins into or across the cell membrane. The translocation channel is formed from a conserved trimeric membrane protein complex, called the Sec61/SecY complex. The twin-arginine translocation (Tat) pathway is another protein transport system that transports folded proteins in bacteria, archaea, and chloroplasts. Many Tat systems comprise three functionally different membrane proteins, TatA, TatB, and TatC, but TatA and TatE seem to have overlapping functions, with TatA having by far the more important role.

## Genes
* H375_390: preprotein translocase subunit SecA [K03070; EC 7.4.2.8]
* H375_5600: preprotein translocase subunit SecB [K03071]
* H375_290: preprotein translocase subunit SecD [K03072]
* H375_4960: preprotein translocase subunit SecE [K03073]
* H375_5150: preprotein translocase subunit SecF [K03074]
* H375_5520: preprotein translocase subunit SecG [K03075]
* H375_8930: preprotein translocase subunit SecY [K03076]
* H375_5130: signal peptidase I [K03100; EC 3.4.21.89]
* H375_2010: signal peptidase II [K03101; EC 3.4.23.36]
* H375_4520: signal recognition particle subunit SRP54 [K03106; EC 3.6.5.4]
* H375_7480: fused signal recognition particle receptor [K03110]
* H375_7750: sec-independent protein translocase protein TatA [K03116]
* H375_7400: sec-independent protein translocase protein TatC [K03118]
* H375_300: preprotein translocase subunit YajC [K03210]
* H375_5830: YidC/Oxa1 family membrane protein insertase [K03217]
